Generated by homology with MetaCyc database (JunGeng/Microbiota-D3): L-proline biosynthesis II (from arginine)
Organism: Streptococcus thermophilus JIM 8232
3 reactions and 3 genes.

reaction | equation | compartment | EC | gene rule | PMID
PYRROLINECARBREDUCT-RXN: pyrroline-5-carboxylate reductase;PCA reductase | (S)-1-pyrroline-5-carboxylate + NADH-P-OR-NOP + 2 H+ -> NAD(P)+ + L-proline | system | 1.5.1.2 | proC | -
ORNITHINE-GLU-AMINOTRANSFERASE-RXN: ornithine aminotransferase;ornithine delta-transaminase;ornithine delta-aminotransferase;ornithine-delta-aminotransferase | 2-oxoglutarate + L-ornithine <-> L-glutamate + L-glutamate-5-semialdehyde | system | 2.6.1.13 | WP_011680827.1 | -
ORNCARBAMTRANSFER-RXN: L-ornithine carbamoyltransferase;ornithine carbamoyltransferase, catabolic | carbamoyl phosphate + L-ornithine <-> L-citrulline + H+ + phosphate | system | 2.1.3.3 | WP_014621346.1 | -

Genes: proC, WP_011680827.1, WP_014621346.1